AGORA2 Staphylococcus epidermidis VCU123: Unassigned
Organism: Staphylococcus epidermidis VCU123
4 reactions and 5 genes.

- proton + Oxaloacetate => Carbon dioxide + Pyruvate in the cytosol. Oxaloacetate Decarboxylase (EC 1.1.1.38, 1.1.1.40, 4.1.1.-, 4.1.1.3), encoded by mvaD or SEVCU123_RS00955.
- ATP + D-glycerate => 3-Phospho-D-glycerate + ADP + proton in the cytosol. ATP:(R)-Glycerate 3-Phosphotransferase Ec:2.7.1.31, encoded by WP_002470186.1 or SEVCU123_RS01975.
- Isocitrate + Nicotinamide adenine dinucleotide phosphate <=> oxalatosuccinate(3-) + proton + Nicotinamide adenine dinucleotide phosphate - reduced in the cytosol. Isocitrate:NADP+ Oxidoreductase (Decarboxylating) Ec:1.1.1.42, encoded by SEVCU123_RS01290.
- oxalatosuccinate(3-) + proton => 2-Oxoglutarate + Carbon dioxide in the cytosol. Oxalosuccinate:NADP+ Oxidoreductase (Decarboxylating) Ec:1.1.1.42, encoded by SEVCU123_RS01290.